EMBL GEMs Enterococcus faecalis V583: Vitamins and Cofactor Biosynthesis
Organism: Enterococcus faecalis V583
5 reactions and 3 genes.
The model file names no subsystems; reactions are grouped by the subsystem or pathway that their identifiers have in BiGG, VMH, KEGG or MetaCyc, so a group may be only a fragment of its pathway.

- 4-Amino-5-hydroxymethyl-2-methylpyrimidine + CTP → 4-Amino-2-methyl-5-phosphomethylpyrimidine + CDP + H+ in the cytosol. Hydroxymethylpyrimidine kinase (CTP), encoded by NP_816402.1.
- 4-Amino-5-hydroxymethyl-2-methylpyrimidine + UTP → 4-Amino-2-methyl-5-phosphomethylpyrimidine + H+ + UDP in the cytosol. Hydroxymethylpyrimidine kinase (UTP), encoded by NP_816402.1.
- 4-Amino-5-hydroxymethyl-2-methylpyrimidine + GTP → 4-Amino-2-methyl-5-phosphomethylpyrimidine + GDP + H+ in the cytosol. Hydroxymethylpyrimidine kinase (GTP), encoded by NP_816402.1.
- FADH2 + H+ + 5,10-Methylenetetrahydrofolate → 5-Methyltetrahydrofolate + FAD in the cytosol. 5,10-methylenetetrahydrofolate reductase (FADH2) (EC 1.7.99.5), no gene assigned.
- D-4'-Phosphopantothenate + CTP + L-Cysteine → N-((R)-4-Phosphopantothenoyl)-L-cysteine + CDP + H+ + Phosphate in the cytosol. Phosphopantothenate-cysteine ligase (EC 6.3.2.5), encoded by NP_816293.1 or NP_816294.1.

Genes: NP_816402.1, NP_816293.1, NP_816294.1